Pathway: Microbial metabolism in diverse environments - Herbiconiux sp. L3-i23 (part 1 of 2)
KEGG pathway heh01120
Organism: Herbiconiux sp. L3-i23 (Prokaryotes > Bacteria > Actinomycetota > Herbiconiux)
Projected from a reference pathway through KEGG orthologs, so not all of it need apply to this organism.
Class: Pathway map

## Pentose phosphate pathway (Pentose phosphate cycle) (module M00004, complete in this genome)
1. beta-D-Glucose 6-phosphate <=> D-Glucono-1,5-lactone 6-phosphate. beta-D-Glucose 6-phosphate + NADP+ <=> D-Glucono-1,5-lactone 6-phosphate + NADPH + H+ (R02736, EC 1.1.1.363, 1.1.1.49). Catalysed by glucose-6-phosphate 1-dehydrogenase: zwf_2 (L3i23_15010). Alternatively: beta-D-Glucose 6-phosphate + NAD+ <=> D-Glucono-1,5-lactone 6-phosphate + NADH + H+ (R10907, EC 1.1.1.363). Catalysed by glucose-6-phosphate 1-dehydrogenase: zwf_2.
2. D-Glucono-1,5-lactone 6-phosphate <=> 6-Phospho-D-gluconate. D-Glucono-1,5-lactone 6-phosphate + H2O <=> 6-Phospho-D-gluconate (R02035, EC 3.1.1.31). Catalysed by 6-phosphogluconolactonase: pgl (L3i23_15030).
3. 6-Phospho-D-gluconate <=> D-Ribulose 5-phosphate. 6-Phospho-D-gluconate + NADP+ <=> D-Ribulose 5-phosphate + CO2 + NADPH + H+ (R01528, EC 1.1.1.44). Catalysed by 6-phosphogluconate dehydrogenase: L3i23_00030, gnd_1 (L3i23_13440), gnd_2 (L3i23_23920). Alternatively: 6-Phospho-D-gluconate + NAD+ <=> D-Ribulose 5-phosphate + CO2 + NADH + H+ (R10221, EC 1.1.1.343). Catalysed by 6-phosphogluconate dehydrogenase: L3i23_00030, gnd_1, gnd_2.
4. D-Ribulose 5-phosphate <=> D-Xylulose 5-phosphate (R01529, EC 5.1.3.1). Catalysed by ribulose-phosphate 3-epimerase: rpe (L3i23_15450).
5. From the product of step 3: D-Ribulose 5-phosphate <=> D-Ribose 5-phosphate. D-Ribose 5-phosphate <=> D-Ribulose 5-phosphate (R01056, EC 5.3.1.6). Catalysed by ribose 5-phosphate isomerase B: L3i23_19930.
6. D-Ribose 5-phosphate + D-Xylulose 5-phosphate <=> Sedoheptulose 7-phosphate + D-Glyceraldehyde 3-phosphate. Sedoheptulose 7-phosphate + D-Glyceraldehyde 3-phosphate <=> D-Ribose 5-phosphate + D-Xylulose 5-phosphate (R01641, EC 2.2.1.1). Catalysed by transketolase: tktB (L3i23_03210), L3i23_03220, tktA (L3i23_14980).
7. Sedoheptulose 7-phosphate + D-Glyceraldehyde 3-phosphate <=> D-Erythrose 4-phosphate + D-Fructose 6-phosphate (R08575, EC 2.2.1.2). Catalysed by transaldolase: talA (L3i23_14990).
8. D-Erythrose 4-phosphate + D-Xylulose 5-phosphate <=> D-Fructose 6-phosphate + D-Glyceraldehyde 3-phosphate. D-Fructose 6-phosphate + D-Glyceraldehyde 3-phosphate <=> D-Erythrose 4-phosphate + D-Xylulose 5-phosphate (R01067, EC 2.2.1.1). Catalysed by transketolase: tktB, L3i23_03220, tktA.
9. D-Fructose 6-phosphate <=> alpha-D-Glucose 6-phosphate. alpha-D-Glucose 6-phosphate <=> D-Fructose 6-phosphate (R13199, EC 5.3.1.9). Catalysed by glucose-6-phosphate isomerase: pgi_1 (L3i23_15000), pgi_2 (L3i23_27230).
10. alpha-D-Glucose 6-phosphate <=> beta-D-Glucose 6-phosphate (R02739, EC 5.3.1.9). Catalysed by glucose-6-phosphate isomerase: pgi_1, pgi_2.

## Methylcitrate cycle (module M00982, complete in this genome)
1. Oxaloacetate + Propanoyl-CoA <=> 2-Methylcitrate. Reaction R00931. No gene is listed for this step.
2. 2-Methylcitrate <=> 2-Methyl-trans-aconitate. Reaction R11263. No gene is listed for this step.
3. 2-Methyl-trans-aconitate <=> (Z)-But-2-ene-1,2,3-tricarboxylate. Reaction R11264. No gene is listed for this step.
- Alternative to steps 2-3: 2-Methylcitrate <=> (Z)-But-2-ene-1,2,3-tricarboxylate. 2-Methylcitrate <=> (Z)-But-2-ene-1,2,3-tricarboxylate + H2O (R04424, EC 4.2.1.79). Catalysed by 2-methylcitrate dehydratase: L3i23_11460.
4. (Z)-But-2-ene-1,2,3-tricarboxylate <=> (2S,3R)-3-Hydroxybutane-1,2,3-tricarboxylate. (2S,3R)-3-Hydroxybutane-1,2,3-tricarboxylate <=> (Z)-But-2-ene-1,2,3-tricarboxylate + H2O (R04425, EC 4.2.1.99). Catalysed by aconitate hydratase A / 2-methylisocitrate dehydratase: acnA (L3i23_16230).
5. (2S,3R)-3-Hydroxybutane-1,2,3-tricarboxylate <=> Succinate. (2S,3R)-3-Hydroxybutane-1,2,3-tricarboxylate <=> Pyruvate + Succinate (R00409, EC 4.1.3.30). Catalysed by methylisocitrate lyase: prpB (L3i23_11470).
6. Succinate <=> Fumarate. Quinone + Succinate <=> Hydroquinone + Fumarate (R02164, EC 1.3.5.1). Catalysed by succinate dehydrogenase flavoprotein subunit: sdhA (L3i23_03440); succinate dehydrogenase iron-sulfur subunit: L3i23_03430; succinate dehydrogenase cytochrome b subunit: L3i23_03460; succinate dehydrogenase membrane anchor subunit: L3i23_03450.
7. Fumarate <=> (S)-Malate. (S)-Malate <=> Fumarate + H2O (R01082, EC 4.2.1.2). Catalysed by fumarate hydratase, class II: fumC (L3i23_23400).
8. (S)-Malate <=> Oxaloacetate. (S)-Malate + Quinone <=> Oxaloacetate + Hydroquinone (R00361, EC 1.1.5.4). Catalysed by malate dehydrogenase (quinone): mqo (L3i23_02900).

## Phosphate acetyltransferase-acetate kinase pathway, acetyl-CoA => acetate (module M00579, complete in this genome)
1. Acetyl-CoA <=> Acetyl phosphate. Acetyl-CoA + Orthophosphate <=> CoA + Acetyl phosphate (R00230, EC 2.3.1.8). Catalysed by phosphate acetyltransferase: pta (L3i23_05440).
2. Acetyl phosphate <=> Acetate. ATP + Acetate <=> ADP + Acetyl phosphate (R00315, EC 2.7.2.1). Catalysed by acetate kinase: ackA (L3i23_05450).

## Reductive pentose phosphate cycle (Calvin cycle) (module M00165, partly present)
1. CO2 + D-Ribulose 1,5-bisphosphate <=> 3-Phospho-D-glycerate. Reaction R00024. No gene is listed for this step.
2. 3-Phospho-D-glycerate <=> 3-Phospho-D-glyceroyl phosphate. ATP + 3-Phospho-D-glycerate <=> ADP + 3-Phospho-D-glyceroyl phosphate (R01512, EC 2.7.2.3). Catalysed by phosphoglycerate kinase: pgk (L3i23_15070).
3. 3-Phospho-D-glyceroyl phosphate <=> D-Glyceraldehyde 3-phosphate. D-Glyceraldehyde 3-phosphate + Orthophosphate + NAD+ <=> 3-Phospho-D-glyceroyl phosphate + NADH + H+ (R01061, EC 1.2.1.12). Catalysed by glyceraldehyde 3-phosphate dehydrogenase (phosphorylating): gap (L3i23_15080).
4. D-Glyceraldehyde 3-phosphate <=> Glycerone phosphate (R01015, EC 5.3.1.1). Catalysed by triosephosphate isomerase (TIM): tpiA (L3i23_15060).
5. D-Glyceraldehyde 3-phosphate + Glycerone phosphate <=> D-Fructose 1,6-bisphosphate. D-Fructose 1,6-bisphosphate <=> Glycerone phosphate + D-Glyceraldehyde 3-phosphate (R01068, EC 4.1.2.13). Catalysed by fructose-bisphosphate aldolase, class II: L3i23_08860, fba (L3i23_23330).
6. D-Fructose 1,6-bisphosphate <=> D-Fructose 6-phosphate. D-Fructose 1,6-bisphosphate + H2O <=> D-Fructose 6-phosphate + Orthophosphate (R00762, EC 3.1.3.11). Catalysed by fructose-1,6-bisphosphatase II: L3i23_23320.
7. D-Fructose 6-phosphate + D-Glyceraldehyde 3-phosphate <=> D-Erythrose 4-phosphate + D-Xylulose 5-phosphate. Reaction R01067 (tktB, L3i23_03220, tktA), as in step 8 of module M00004.
8. D-Erythrose 4-phosphate + Glycerone phosphate <=> Sedoheptulose 1,7-bisphosphate. Sedoheptulose 1,7-bisphosphate <=> Glycerone phosphate + D-Erythrose 4-phosphate (R01829, EC 4.1.2.13). Catalysed by fructose-bisphosphate aldolase, class II: L3i23_08860, fba.
9. From the product of step 7: D-Erythrose 4-phosphate + D-Fructose 6-phosphate <=> Sedoheptulose 7-phosphate + D-Glyceraldehyde 3-phosphate. Reaction R08575 (talA), as in step 7 of module M00004.
10. From the product of step 8: Sedoheptulose 1,7-bisphosphate <=> Sedoheptulose 7-phosphate. Reaction R01845. No gene is listed for this step.
11. Sedoheptulose 7-phosphate + D-Glyceraldehyde 3-phosphate <=> D-Ribose 5-phosphate + D-Xylulose 5-phosphate. Reaction R01641 (tktB, L3i23_03220, tktA), as in step 6 of module M00004.
12. D-Ribose 5-phosphate <=> D-Ribulose 5-phosphate. Reaction R01056 (L3i23_19930), as in step 5 of module M00004.
13. From the product of step 11: D-Xylulose 5-phosphate <=> D-Ribulose 5-phosphate. Reaction R01529 (rpe), as in step 4 of module M00004.
14. D-Ribulose 5-phosphate <=> D-Ribulose 1,5-bisphosphate. Reaction R01523. No gene is listed for this step.

## F420 biosynthesis, archaea (module M00378, partly present)
1. 5-Amino-6-(1-D-ribitylamino)uracil <=> 5-Amino-5-(4-hydroxybenzyl)-6-(D-ribitylimino)-5,6-dihydrouracil. Reaction R12161. No gene is listed for this step.
2. 5-Amino-5-(4-hydroxybenzyl)-6-(D-ribitylimino)-5,6-dihydrouracil <=> 7,8-Didemethyl-8-hydroxy-5-deazariboflavin. Reaction R12162. No gene is listed for this step.
3. New starting compound: (2S)-2-Phospholactate <=> (2S)-Lactyl-2-diphospho-5'-guanosine. (2S)-2-Phospholactate + GTP <=> (2S)-Lactyl-2-diphospho-5'-guanosine + Diphosphate (R09397, EC 2.7.7.68). Catalysed by 2-phospho-L-lactate/phosphoenolpyruvate guanylyltransferase: cofC (L3i23_06170).
4. (2S)-Lactyl-2-diphospho-5'-guanosine + 7,8-Didemethyl-8-hydroxy-5-deazariboflavin <=> Coenzyme F420-0. 7,8-Didemethyl-8-hydroxy-5-deazariboflavin + (2S)-Lactyl-2-diphospho-5'-guanosine <=> Coenzyme F420-0 + GMP (R09398, EC 2.7.8.28). Catalysed by LPPG:FO 2-phospho-L-lactate transferase: cofD (L3i23_06180).
5. Coenzyme F420-0 <=> Coenzyme F420-1. Coenzyme F420-0 + GTP + L-Glutamate <=> Coenzyme F420-1 + GDP + Orthophosphate (R09399, EC 6.3.2.31). Catalysed by dehydro coenzyme F420 reductase / coenzyme F420-0:L-glutamate ligase / coenzyme F420-1:gamma-L-glutamate ligase: L3i23_06140.
6. Coenzyme F420-1 <=> Coenzyme F420. Coenzyme F420-1 + GTP + L-Glutamate <=> Coenzyme F420 + GDP + Orthophosphate (R09400, EC 6.3.2.34). Catalysed by dehydro coenzyme F420 reductase / coenzyme F420-0:L-glutamate ligase / coenzyme F420-1:gamma-L-glutamate ligase: L3i23_06140.

## Semi-phosphorylative Entner-Doudoroff pathway, gluconate => glycerate-3P (module M00308, partly present)
1. D-Gluconic acid <=> 2-Dehydro-3-deoxy-D-gluconate. Reaction R01538. No gene is listed for this step.
2. 2-Dehydro-3-deoxy-D-gluconate <=> 2-Dehydro-3-deoxy-6-phospho-D-gluconate. ATP + 2-Dehydro-3-deoxy-D-gluconate <=> ADP + 2-Dehydro-3-deoxy-6-phospho-D-gluconate (R01541, EC 2.7.1.45). Catalysed by 2-dehydro-3-deoxygluconokinase: L3i23_13700.
3. 2-Dehydro-3-deoxy-6-phospho-D-gluconate <=> D-Glyceraldehyde 3-phosphate + Pyruvate (R05605, EC 4.1.2.14). Catalysed by 2-dehydro-3-deoxyphosphogluconate aldolase / (4S)-4-hydroxy-2-oxoglutarate aldolase: eda (L3i23_13710).
4. D-Glyceraldehyde 3-phosphate <=> 3-Phospho-D-glyceroyl phosphate. Reaction R01061 (gap), as in step 3 of module M00165.
5. 3-Phospho-D-glyceroyl phosphate <=> 3-Phospho-D-glycerate. Reaction R01512 (pgk), as in step 2 of module M00165.

## Ectoine biosynthesis, aspartate => ectoine (module M00033, partly present)
1. L-Aspartate <=> 4-Phospho-L-aspartate. ATP + L-Aspartate <=> ADP + 4-Phospho-L-aspartate (R00480, EC 2.7.2.4). Catalysed by aspartate kinase: L3i23_02880.
2. 4-Phospho-L-aspartate <=> L-Aspartate 4-semialdehyde. L-Aspartate 4-semialdehyde + Orthophosphate + NADP+ <=> 4-Phospho-L-aspartate + NADPH + H+ (R02291, EC 1.2.1.11). Catalysed by aspartate-semialdehyde dehydrogenase: asd (L3i23_02890).
3. L-Aspartate 4-semialdehyde <=> L-2,4-Diaminobutanoate. L-Glutamate + L-Aspartate 4-semialdehyde <=> 2-Oxoglutarate + L-2,4-Diaminobutanoate (R06977, EC 2.6.1.76). Catalysed by diaminobutyrate-2-oxoglutarate transaminase: ectB (L3i23_04890).
4. L-2,4-Diaminobutanoate <=> N(gamma)-Acetyldiaminobutyrate. Reaction R06978. No gene is listed for this step.
5. N(gamma)-Acetyldiaminobutyrate <=> Ectoine. Reaction R06979. No gene is listed for this step.

## Formaldehyde assimilation, ribulose monophosphate pathway (module M00345, partly present)
1. D-Ribulose 5-phosphate + Formaldehyde <=> D-arabino-Hex-3-ulose 6-phosphate. Reaction R05338. No gene is listed for this step.
2. D-arabino-Hex-3-ulose 6-phosphate <=> D-Fructose 6-phosphate (R05339, EC 5.3.1.27). Catalysed by 6-phospho-3-hexuloisomerase: L3i23_13450.
3. D-Fructose 6-phosphate <=> D-Fructose 1,6-bisphosphate. ATP + D-Fructose 6-phosphate <=> ADP + D-Fructose 1,6-bisphosphate (R00756, EC 2.7.1.11). Catalysed by ATP-dependent phosphofructokinase / diphosphate-dependent phosphofructokinase: pfkA (L3i23_00090).
4. D-Fructose 1,6-bisphosphate <=> D-Glyceraldehyde 3-phosphate. Reaction R01068 (L3i23_08860, fba), as in step 5 of module M00165.

## Further reactions
- Acetyl-CoA <=> Malonyl-CoA. ATP + Acetyl-CoA + HCO3- <=> ADP + Orthophosphate + Malonyl-CoA (R00742, EC 6.4.1.2). Catalysed by acetyl-CoA/propionyl-CoA/long-chain acyl-CoA carboxylase, biotin carboxylase, biotin carboxyl carrier protein: L3i23_03650.
- Propenoyl-CoA <=> Propanoyl-CoA. Propanoyl-CoA + NADP+ <=> Propenoyl-CoA + NADPH + H+ (R00919, EC 1.3.1.-). Catalysed by acrylyl-CoA reductase (NADPH): L3i23_00740.
- Propanoyl-CoA <=> (S)-Methylmalonyl-CoA. ATP + Propanoyl-CoA + HCO3- <=> ADP + Orthophosphate + (S)-Methylmalonyl-CoA (R01859, EC 6.4.1.3). Catalysed by acetyl-CoA/propionyl-CoA/long-chain acyl-CoA carboxylase, biotin carboxylase, biotin carboxyl carrier protein: L3i23_03650; propionyl-CoA/long-chain acyl-CoA carboxylase carboxyl transferase subunit: L3i23_03720.
- Acetoacetyl-CoA <=> Acetyl-CoA. 2 Acetyl-CoA <=> CoA + Acetoacetyl-CoA (R00238, EC 2.3.1.16). Catalysed by acetyl-CoA acyltransferase: fadA (L3i23_16180).
- Catechol <=> 2-Hydroxymuconate semialdehyde. Catechol + Oxygen <=> 2-Hydroxymuconate semialdehyde (R00816, EC 1.13.11.2). Catalysed by catechol 2,3-dioxygenase: L3i23_28480.
- 4-Methylcatechol <=> 2-Hydroxy-5-methyl-cis,cis-muconic semialdehyde. 4-Methylcatechol + Oxygen <=> 2-Hydroxy-5-methyl-cis,cis-muconic semialdehyde (R05295, EC 1.13.11.2). Catalysed by catechol 2,3-dioxygenase: L3i23_28480.
- Pyruvate <=> Oxaloacetate. ATP + Pyruvate + HCO3- <=> ADP + Orthophosphate + Oxaloacetate (R00344, EC 6.4.1.1). Catalysed by pyruvate carboxylase: L3i23_11570.
- Succinate <=> Succinyl-CoA. ATP + Succinate + CoA <=> ADP + Orthophosphate + Succinyl-CoA (R00405, EC 6.2.1.5). Catalysed by succinyl-CoA synthetase alpha subunit: sucD (L3i23_25770); succinyl-CoA synthetase beta subunit: sucC (L3i23_25780).
- 2-Oxoglutarate <=> Isocitrate. Isocitrate + NADP+ <=> 2-Oxoglutarate + CO2 + NADPH + H+ (R00267, EC 1.1.1.42). Catalysed by isocitrate dehydrogenase: icd (L3i23_25650).
- Isocitrate <=> cis-Aconitate. Isocitrate <=> cis-Aconitate + H2O (R01900, EC 4.2.1.3). Catalysed by aconitate hydratase: acnA.
- cis-Aconitate <=> Citrate. Citrate <=> cis-Aconitate + H2O (R01325, EC 4.2.1.3). Catalysed by aconitate hydratase: acnA.
- Oxaloacetate + Acetyl-CoA <=> Citrate. Citrate + CoA <=> Acetyl-CoA + H2O + Oxaloacetate (R00351, EC 2.3.3.1). Catalysed by citrate synthase: L3i23_11480, gltA (L3i23_22520).
- Isocitrate <=> Oxalosuccinate. Isocitrate + NADP+ <=> Oxalosuccinate + NADPH + H+ (R01899, EC 1.1.1.42). Catalysed by isocitrate dehydrogenase: icd.
- Oxalosuccinate <=> 2-Oxoglutarate. Oxalosuccinate <=> 2-Oxoglutarate + CO2 (R00268, EC 1.1.1.42). Catalysed by isocitrate dehydrogenase: icd.
- 2-Oxoglutarate <=> L-Glutamate. L-Glutamate + NADP+ + H2O <=> 2-Oxoglutarate + Ammonia + NADPH + H+ (R00248, EC 1.4.1.13). Catalysed by glutamate synthase (NADPH) large chain: L3i23_15320; glutamate synthase (NADPH) small chain: gltD (L3i23_15310).
- 5-Aminopentanoate <=> 5-Oxopentanoate. 5-Aminopentanoate + 2-Oxoglutarate <=> 5-Oxopentanoate + L-Glutamate (R02274, EC 2.6.1.48). Catalysed by 4-aminobutyrate aminotransferase / (S)-3-amino-2-methylpropionate transaminase / 5-aminovalerate transaminase: gabT (L3i23_08150).
- 5-Oxopentanoate <=> Glutarate. 5-Oxopentanoate + NAD+ + H2O <=> Glutarate + NADH + H+ (R02401, EC 1.2.1.20). Catalysed by succinate-semialdehyde dehydrogenase / glutarate-semialdehyde dehydrogenase: L3i23_03180, davD (L3i23_27640).
- Glutaryl-CoA <=> Crotonoyl-CoA. Glutaryl-CoA + Electron-transferring flavoprotein <=> Crotonoyl-CoA + Reduced electron-transferring flavoprotein + CO2 (R02488, EC 1.3.8.6). Catalysed by glutaryl-CoA dehydrogenase: gcdH (L3i23_04430), L3i23_22610, L3i23_27610.
- L-Lysine <=> D-Lysine (R00460, EC 5.1.1.10). Catalysed by amino-acid racemase: L3i23_09670.
- Glycine <=> L-Serine. 5,10-Methylenetetrahydrofolate + Glycine + H2O <=> Tetrahydrofolate + L-Serine (R00945, EC 2.1.2.1). Catalysed by glycine hydroxymethyltransferase: glyA (L3i23_25550).
- D-Glycerate <=> 2-Phospho-D-glycerate. D-Glycerate + ATP <=> 2-Phospho-D-glycerate + ADP (R08572, EC 2.7.1.165). Catalysed by glycerate 2-kinase: L3i23_19060.
- 2-Phospho-D-glycerate <=> Phosphoenolpyruvate. 2-Phospho-D-glycerate <=> Phosphoenolpyruvate + H2O (R00658, EC 4.2.1.11). Catalysed by enolase 1/2/3: eno1 (L3i23_23700).
- trans-Cinnamate <=> cis-3-(3-Carboxyethenyl)-3,5-cyclohexadiene-1,2-diol. trans-Cinnamate + Oxygen + NADH + H+ <=> cis-3-(3-Carboxyethenyl)-3,5-cyclohexadiene-1,2-diol + NAD+ (R06783, EC 1.14.12.19). Catalysed by 3-phenylpropionate/trans-cinnamate dioxygenase ferredoxin component: L3i23_14930.
- 3-Oxoadipyl-CoA <=> Succinyl-CoA. Succinyl-CoA + Acetyl-CoA <=> CoA + 3-Oxoadipyl-CoA (R00829, EC 2.3.1.16). Catalysed by acetyl-CoA acyltransferase: fadA.
- Acetate <=> Acetyl-CoA. ATP + Acetate + CoA <=> AMP + Diphosphate + Acetyl-CoA (R00235, EC 6.2.1.1). Catalysed by acetyl-CoA synthetase: acsA (L3i23_03010).
- 10-Formyltetrahydrofolate <=> 5,10-Methenyltetrahydrofolate. 5,10-Methenyltetrahydrofolate + H2O <=> 10-Formyltetrahydrofolate + H+ (R01655, EC 3.5.4.9). Catalysed by methylenetetrahydrofolate dehydrogenase (NADP+) / methenyltetrahydrofolate cyclohydrolase: folD (L3i23_25540).
- 5,10-Methenyltetrahydrofolate <=> 5,10-Methylenetetrahydrofolate. 5,10-Methylenetetrahydrofolate + NADP+ <=> 5,10-Methenyltetrahydrofolate + NADPH (R01220, EC 1.5.1.5). Catalysed by methylenetetrahydrofolate dehydrogenase (NADP+) / methenyltetrahydrofolate cyclohydrolase: folD.
- Maleamate <=> Maleic acid. Maleic acid + Ammonia <=> Maleamate + H2O (R03540, EC 3.5.1.107). Catalysed by maleamate amidohydrolase: L3i23_27680.
- 3-Oxopropanoate <=> Acetyl-CoA. 3-Oxopropanoate + CoA + NAD+ <=> Acetyl-CoA + CO2 + NADH + H+ (R00705, EC 1.2.1.18, 1.2.1.27). Catalysed by malonate-semialdehyde dehydrogenase (acetylating) / methylmalonate-semialdehyde dehydrogenase: L3i23_10600.
- 3-Oxopropanoate <=> Acetyl-CoA. 3-Oxopropanoate + CoA + NADP+ <=> Acetyl-CoA + CO2 + NADPH + H+ (R00706, EC 1.2.1.18). Catalysed by malonate-semialdehyde dehydrogenase (acetylating) / methylmalonate-semialdehyde dehydrogenase: L3i23_10600.
- Acetaldehyde <=> Acetate. Acetaldehyde + NAD+ + H2O <=> Acetate + NADH + H+ (R00710, EC 1.2.1.3). Catalysed by aldehyde dehydrogenase (NAD+): L3i23_26760.
- Glycolate <=> Glyoxylate. Glycolate + Oxygen <=> Glyoxylate + Hydrogen peroxide (R00475, EC 1.1.3.15). Catalysed by glycolate dehydrogenase FAD-linked subunit: L3i23_18930.
- Glycolate <=> Glyoxylate. Glycolate + Acceptor <=> Glyoxylate + Reduced acceptor (R00476, EC 1.1.99.14). Catalysed by glycolate dehydrogenase FAD-linked subunit: L3i23_18930.
- Pyruvate <=> Phosphoenolpyruvate. ATP + Pyruvate <=> ADP + Phosphoenolpyruvate (R00200, EC 2.7.1.40). Catalysed by pyruvate kinase: L3i23_15300.
- Phosphoenolpyruvate <=> Enolpyruvoyl-2-diphospho-5'-guanosine. Phosphoenolpyruvate + GTP <=> Enolpyruvoyl-2-diphospho-5'-guanosine + Diphosphate (R12646, EC 2.7.7.105). Catalysed by 2-phospho-L-lactate/phosphoenolpyruvate guanylyltransferase: cofC.
- Enolpyruvoyl-2-diphospho-5'-guanosine + 7,8-Didemethyl-8-hydroxy-5-deazariboflavin <=> Dehydro coenzyme F420-0. Enolpyruvoyl-2-diphospho-5'-guanosine + 7,8-Didemethyl-8-hydroxy-5-deazariboflavin <=> GMP + Dehydro coenzyme F420-0 (R12648, EC 2.7.8.28). Catalysed by LPPG:FO 2-phospho-L-lactate transferase: cofD.
- Dehydro coenzyme F420-0 <=> Coenzyme F420-0. Coenzyme F420-0 + FMN <=> Dehydro coenzyme F420-0 + Reduced FMN (R12720, EC 1.3.8.17). Catalysed by dehydro coenzyme F420 reductase / coenzyme F420-0:L-glutamate ligase / coenzyme F420-1:gamma-L-glutamate ligase: L3i23_06140.
